One carbon pool by folate in Gardnerella vaginalis
Subsystem of 2702.441 (emmamglass/bacterialvaginosis_interactions), a genome-scale metabolic model of Gardnerella vaginalis. It holds 14 reactions and 9 genes.
The model file names no subsystems; reactions are grouped by the subsystem or pathway that their identifiers have in BiGG, VMH, KEGG or MetaCyc, so a group may be only a fragment of its pathway.
Identifiers like lpil:LIP_0154 are KEGG genes, often of other species, which seem to stand in for this genome's matching genes.

1. 5-Formyltetrahydrofolate Cyclo-Ligase (rxn32228_c), EC 6.3.3.2
   5-Formyltetrahydrofolate + ATP => ADP + Phosphate + 5-10-Methenyltetrahydrofolate  (cytosol)
   Genes: lpil:LIP_0154

2. Methenyltetrahydrofolate Cyclohydrolase (rxn35246_c), EC 3.5.4.9
   H+ + 10-Formyltetrahydrofolate <=> 5-10-Methenyltetrahydrofolate + H2O  (cytosol)
   Genes: gvg:HMPREF0421_20985

3. Methylenetetrahydrofolate Dehydrogenase (Nadp+) (rxn32777_c), EC 1.5.1.5
   NADPH + 5-10-Methenyltetrahydrofolate <=> 5-10-Methylenetetrahydrofolate + NADP  (cytosol)
   Genes: gvg:HMPREF0421_20985

4. 5-Methyltetrahydrofolate:Nad+ Oxidoreductase (rxn35346_c), EC 1.5.1.20
   NADH + H+ + 5-10-Methylenetetrahydrofolate <=> NAD + 5-Methyltetrahydrofolate  (cytosol)
   Genes: gvh:HMPREF9231_0818

5. 5,10-methylenetetrahydrofolate reductase (FADH)-(NADP) (rxn31870_c), EC 1.5.1.20
   NADPH + H+ + 5-10-Methylenetetrahydrofolate <=> NADP + 5-Methyltetrahydrofolate  (cytosol)
   Genes: gvh:HMPREF9231_0818

6. N2-Formyl-N1-(5-phospho-D-ribosyl)glycinamide formyltransferase (rxn35343_c), EC 2.1.2.2
   2 H+ + Tetrahydrofolate + N-Formyl-GAR <=> H2O + 5-10-Methenyltetrahydrofolate + GAR  (cytosol)
   Genes: gvh:HMPREF9231_0696

7. 10-Formyltetrahydrofolate:L-methionyl-tRNA N-formyltransferase (rxn30128_c), EC 2.1.2.9
   L-Methionyl-tRNA + 10-Formyltetrahydrofolate <=> N-Formylmethionyl-tRNA + H+ + Tetrahydrofolate  (cytosol)
   Genes: tmr:Tmar_0918 or thep:DYI95_004580 or gvh:HMPREF9231_0777

8. 5,6,7,8-Tetrahydrofolate:Nadp+ Oxidoreductase (rxn12649_c), EC 1.5.1.3
   Folate + 2 NADPH + 2 H+ <=> 2 NADP + Tetrahydrofolate  (cytosol)
   Genes: gvg:HMPREF0421_20548

9. 5,6,7,8-tetrahydrofolate:NADP+ oxidoreductase (rxn30104_c), EC 1.5.1.3
   NADP + Tetrahydrofolate <=> NADPH + H+ + Dihydrofolate  (cytosol)
   Genes: gvg:HMPREF0421_20548

10. Dihydrofolate:NAD+ oxidoreductase (rxn01601_c), EC 1.5.1.3
   NAD + Dihydrofolate <=> NADH + H+ + Folate  (cytosol)
   Genes: gvg:HMPREF0421_20548

11. 5,6,7,8-Tetrahydrofolate:NAD+ oxidoreductase (rxn14120_c), EC 1.5.1.3
   2 NAD + Tetrahydrofolate <=> 2 NADH + 2 H+ + Folate  (cytosol)
   Genes: gvg:HMPREF0421_20548

12. Dihydrofolate:NADP+ oxidoreductase (rxn01602_c), EC 1.5.1.3
   NADP + Dihydrofolate <=> NADPH + H+ + Folate  (cytosol)
   Genes: gvg:HMPREF0421_20548

13. 5,6,7,8-Tetrahydrofolate:NAD+ oxidoreductase (rxn32434_c), EC 1.5.1.3
   NADH + H+ + Dihydrofolate <=> NAD + Tetrahydrofolate  (cytosol)
   Genes: gvg:HMPREF0421_20548

14. Formate--Tetrahydrofolate Ligase (rxn31923_c), EC 6.3.4.3
   Formate + ATP + Tetrahydrofolate <=> ADP + Phosphate + 10-Formyltetrahydrofolate  (cytosol)
   Genes: gvg:HMPREF0421_20275

Genes: gvg:HMPREF0421_20985, tmr:Tmar_0918, thep:DYI95_004580, gvh:HMPREF9231_0777, gvg:HMPREF0421_20548, lpil:LIP_0154, gvg:HMPREF0421_20275, gvh:HMPREF9231_0818, gvh:HMPREF9231_0696